beta-Alanine metabolism in Anaeromyxobacter dehalogenans 2CP-1
Subsystem of KBase model GCF_000022145.1, a genome-scale metabolic model of Anaeromyxobacter dehalogenans 2CP-1. It holds 5 reactions and 6 genes.
The model file names no subsystems; reactions are grouped by the subsystem or pathway that their identifiers have in BiGG, VMH, KEGG or MetaCyc, so a group may be only a fragment of its pathway.

- NAD + CoA + 3-Oxopropanoate <=> NADH + CO2 + Acetyl-CoA in the cytosol. 3-Oxopropanoate:NAD+ oxidoreductase (decarboxylating, CoA-acetylating) (EC 1.2.1.18, 1.2.1.27), encoded by A2CP1_RS08545.
- 3-Hydroxypropanoyl-CoA <=> H2O + Acrylyl-CoA in the cytosol. 3-Hydroxypropionyl-CoA hydro-lyase (EC 4.2.1.116, 4.2.1.17), encoded by A2CP1_RS02165 and A2CP1_RS10515.
- L-Aspartate + H+ => CO2 + beta-Alanine in the cytosol. L-aspartate 1-carboxy-lyase (beta-alanine-forming) (EC 4.1.1.11, 4.1.1.15), encoded by A2CP1_RS21120.
- NADH + 2 H+ + beta-Alanine <=> H2O + NAD + 3-Aminopropanal in the cytosol. 3-aminopropanal:NAD+ oxidoreductase (EC 1.2.1.-, 1.2.1.19, 1.2.1.3), encoded by A2CP1_RS06360.
- ATP + beta-Alanine + Pantoate => PPi + AMP + 2 H+ + PAN in the cytosol. (R)-Pantoate:beta-alanine ligase (AMP-forming) (EC 6.3.2.1), encoded by A2CP1_RS19260.